AGORA2 Ralstonia pickettii NBRC 102503: genome-scale metabolic model of Ralstonia pickettii NBRC 102503 (version 2.01)
AGORA2 reconstructs the metabolism of human-associated microbes: drafts from KBase/ModelSEED refined with the DEMETER pipeline (Heinken et al. 2023, PMID 36658342).

The model has 1585 reactions, 1368 metabolites and 830 genes. Metabolites by compartment: cytosol 1088, extracellular space 140, periplasm 140.

Subsystems (reactions, genes):
- Transport, periplasmatic: 291, 0
- Glycerophospholipid metabolism: 181, 24
- Fatty acid synthesis: 157, 38
- Exchange/demand reaction: 150, 105
- Nucleotide interconversion: 53, 33
- Cell wall biosynthesis: 34, 21
- Valine, leucine, and isoleucine metabolism: 31, 44
- Lipopolysaccharide biosynthesis: 30, 17
- Glycolysis/gluconeogenesis: 29, 33
- Glycine, serine, alanine, and threonine metabolism: 23, 24
- Reactions with no subsystem: 23, 22
- Ubiquinone and other terpenoid-quinone biosynthesis: 22, 8
- Folate metabolism: 22, 17
- Arginine and proline metabolism: 21, 31
- Glyoxylate and dicarboxylate metabolism: 20, 25
- Citric acid cycle: 19, 20
- Pentose phosphate pathway: 19, 13
- Peptide metabolism: 18, 4
- Terpenoid backbone biosynthesis: 18, 10
- Methionine and cysteine metabolism: 17, 22
- Vitamin B12 metabolism: 17, 10
- Phenylalanine metabolism: 17, 21
- Pyruvate metabolism: 16, 25
- NAD metabolism: 16, 13
- Histidine metabolism: 15, 21
- Pentose and glucuronate interconversions: 14, 8
- Starch and sucrose metabolism: 13, 7
- Benzoate degradation: 12, 16
- Tyrosine metabolism: 12, 23
- Butanoate metabolism: 12, 23
- Tryptophan metabolism: 12, 18
- Vitamin B2 metabolism: 12, 11
- Purine catabolism: 11, 12
- Lysine metabolism: 11, 7
- Glutamate metabolism: 11, 10
- Purine synthesis: 11, 10
- Vitamin B6 metabolism: 10, 8
- Propanoate metabolism: 10, 23
- CoA synthesis: 10, 12
- Thiamine metabolism: 10, 10
- Alanine and aspartate metabolism: 10, 18
- Fatty acid oxidation: 9, 14
- Pyrimidine synthesis: 9, 16
- Nitrogen metabolism: 9, 6
- Heme synthesis: 9, 8
- Glutathione metabolism: 8, 10
- Urea cycle: 8, 11
- Aminosugar metabolism: 8, 9
- Galactose metabolism: 8, 8
- Ascorbate and aldarate metabolism: 7, 7
- Sulfur metabolism: 7, 12
- Pyrimidine catabolism: 7, 5
- Fructose and mannose metabolism: 7, 10
- Beta-alanine metabolism: 5, 4
- Biotin metabolism: 5, 6
- Unassigned: 5, 7
- Nucleotide salvage pathway: 4, 5
- Cholesterol metabolism: 4, 3
- Others: 3, 6
- Inositol phosphate metabolism: 3, 1
- ROS detoxification: 3, 6
- Nucleotide sugar metabolism: 2, 2
- tRNA Charging: 2, 2
- Tetrahydrobiopterin metabolism: 2, 3
- Miscellaneous: 2, 2
- Drug metabolism: 2, 0
- Carbon fixation pathways in prokaryotes: 1, 11
- Aminobenzoate degradation: 1, 2
- Methane metabolism: 1, 0
- Squalene and cholesterol synthesis: 1, 0
- Aminophosphonate metabolism: 1, 1
- Oxidative phosphorylation: 1, 1
- Naphthalene degradation: 1, 1